A KEGG organism pathway
Organism: Bifidobacterium longum BXY01 (Prokaryotes > Bacteria > Actinomycetota > Bifidobacterium)
The steps and any description are KEGG's general ones. This genome's genes are matched to them by orthology.

Reactions
- L-Asparagine => L-Aspartate. L-Asparagine + H2O <=> L-Aspartate + Ammonia (R00485, EC 3.5.1.1). Catalysed by L-asparaginase / beta-aspartyl-peptidase: GS08_02845.
- Dhurrin => (S)-4-Hydroxymandelonitrile. Dhurrin + H2O <=> (S)-4-Hydroxymandelonitrile + beta-D-Glucose (R10035, EC 3.2.1.21). Catalysed by beta-glucosidase: GS08_08005.
- Glycine <=> L-Serine. 5,10-Methylenetetrahydrofolate + Glycine + H2O <=> Tetrahydrofolate + L-Serine (R00945, EC 2.1.2.1). Catalysed by glycine hydroxymethyltransferase: GS08_03485.
- Prunasin => Mandelonitrile. Prunasin + H2O <=> Mandelonitrile + D-Glucose (R02558, EC 3.2.1.21). Catalysed by beta-glucosidase: GS08_08005.
- Amygdalin => Prunasin. Prunasin + D-Glucose <=> Amygdalin + H2O (R02985, EC 3.2.1.21). Catalysed by beta-glucosidase: GS08_08005.
- Lotaustralin => (2R)-2-Hydroxy-2-methylbutanenitrile. Lotaustralin + H2O <=> (2R)-2-Hydroxy-2-methylbutanenitrile + beta-D-Glucose (R10039, EC 3.2.1.21). Catalysed by beta-glucosidase: GS08_08005.
- Linamarin => Acetone cyanohydrin. Linamarin + H2O <=> Acetone cyanohydrin + beta-D-Glucose (R10040, EC 3.2.1.21). Catalysed by beta-glucosidase: GS08_08005.

This pathway is Cyanoamino acid metabolism - Bifidobacterium longum BXY01.
KEGG pathway blx00460
Class: Metabolism > Metabolism of other amino acids
